Central Metabolism in an organism or community that the file does not name
Subsystem of SRR9205972.asm1 (Gibbons-Lab/2021_microbiome_course_data), a genome-scale metabolic model of an organism or community that the file does not name. It holds 8 reactions and 12 genes.
The model file names no subsystems; reactions are grouped by the subsystem or pathway that their identifiers have in BiGG, VMH, KEGG or MetaCyc, so a group may be only a fragment of its pathway.

- 3-Hydroxypropanal + H+ + Nicotinamide adenine dinucleotide - reduced <=> 1,3-Propanediol + Nicotinamide adenine dinucleotide in the cytosol. 1,3-propanediol dehydrogenase (EC 1.1.1.202), encoded by k141_59_27.
- Flavin adenine dinucleotide oxidized + Glycerol 3-phosphate <=> Dihydroxyacetone phosphate + Flavin adenine dinucleotide reduced in the cytosol. Glycerol-3-phosphate dehydrogenase (FAD) (EC 1.1.5.3, 1.1.99.5), encoded by k141_32_75.
- Butanoyl-CoA <=> Isobutyryl-CoA in the cytosol. Isobutyryl-CoA mutase (EC 5.4.99.13), encoded by k141_15_29.
- Myo-Inositol + Nicotinamide adenine dinucleotide => 2-Inosose + H+ + Nicotinamide adenine dinucleotide - reduced in the cytosol. Inositol 2-dehydrogenase (EC 1.1.1.18), encoded by k141_3_144 or k141_5_150 or k141_5_152.
- Acetoacetate + Succinyl-CoA <=> Acetoacetyl-CoA + Succinate in the cytosol. 3-oxoacid CoA-transferase (Succinyl-CoA: acetoacetate) (EC 2.8.3.5), encoded by k141_33_4 or k141_64_154.
- 2 H+ [periplasm] + Menaquinone 8 [cytosol] + Succinate [cytosol] => Fumarate [cytosol] + 2 H+ [cytosol] + Menaquinol 8 [cytosol]. Fumarate reductase / succinate dehydrogenase (irreversible) (periplasmic, membrane potential dissipating), encoded by k141_3_117 and k141_3_118 and k141_3_119.
- ATP + Phosphate + Pyruvate => AMP + H+ + Phosphoenolpyruvate + Diphosphate in the cytosol. Pyruvate,phosphate dikinase. (EC 2.7.9.1), encoded by k141_13_2.
- Vinylacetyl-CoA <=> Crotonoyl-CoA in the cytosol. Vinylacetyl-CoA Delta-isomerase (EC 5.3.3.3), no gene assigned.